# Metabolic pathways - Streptomyces graminofaciens (part 5 of 10)
KEGG pathway sgrf01100
Organism: Streptomyces graminofaciens (Prokaryotes > Bacteria > Actinomycetota > Streptomyces)
Derived from the reference map by orthology, which does not show that the pathway is active here.

[Pyrimidine degradation, uracil => beta-alanine, thymine => 3-aminoisobutanoate (module M00046, partly present)]
(3) 3-Ureidopropionate <=> beta-Alanine. 3-Ureidopropionate + H2O <=> beta-Alanine + CO2 + Ammonia (R00905, EC 3.5.1.6). Catalysed by beta-ureidopropionase: SGFS_030580, SGFS_030610; beta-ureidopropionase / N-carbamoyl-L-amino-acid hydrolase: SGFS_050250, SGFS_097630.
(4) New starting compound: Thymine <=> (R)-5,6-Dihydrothymine. Reaction R01415 or R11026. No gene is listed for this step.
(5) (R)-5,6-Dihydrothymine <=> (R)-3-Ureidoisobutyrate. (R)-5,6-Dihydrothymine + H2O <=> (R)-3-Ureidoisobutyrate (R03055, EC 3.5.2.2). Catalysed by dihydropyrimidinase: SGFS_030570.
(6) (R)-3-Ureidoisobutyrate <=> (R)-3-Amino-2-methylpropanoate. (R)-3-Ureidoisobutyrate + H2O <=> (R)-3-Amino-2-methylpropanoate + CO2 + Ammonia (R04666, EC 3.5.1.6). Catalysed by beta-ureidopropionase: SGFS_030580, SGFS_030610; beta-ureidopropionase / N-carbamoyl-L-amino-acid hydrolase: SGFS_050250, SGFS_097630.

[Tryptophan metabolism, tryptophan => kynurenine => 2-aminomuconate (module M00038, partly present)]
(1) L-Tryptophan <=> L-Formylkynurenine. Reaction R00678 (SGFS_066290), as in step 1 of module M00912.
(2) L-Formylkynurenine <=> L-Kynurenine. Reaction R01959. No gene is listed for this step.
(3) L-Kynurenine <=> 3-Hydroxy-L-kynurenine. Reaction R01960. No gene is listed for this step.
(4) 3-Hydroxy-L-kynurenine <=> 3-Hydroxyanthranilate. Reaction R02668 (SGFS_066300), as in step 4 of module M00912.
(5) 3-Hydroxyanthranilate <=> 2-Amino-3-carboxymuconate semialdehyde. Reaction R02665. No gene is listed for this step.
(6) 2-Amino-3-carboxymuconate semialdehyde <=> 2-Aminomuconate semialdehyde. 2-Amino-3-carboxymuconate semialdehyde <=> 2-Aminomuconate semialdehyde + CO2 (R04323, EC 4.1.1.45). Catalysed by aminocarboxymuconate-semialdehyde decarboxylase: SGFS_001760, SGFS_030950.
(7) 2-Aminomuconate semialdehyde <=> 2-Aminomuconate. 2-Aminomuconate semialdehyde + NAD+ + H2O <=> 2-Aminomuconate + H+ + NADH (R03889, EC 1.2.1.32). Catalysed by aminomuconate-semialdehyde/2-hydroxymuconate-6-semialdehyde dehydrogenase: SGFS_101490.

[Tyrosine degradation, tyrosine => homogentisate (module M00044, partly present)]
(1) L-Tyrosine <=> 3-(4-Hydroxyphenyl)pyruvate. L-Tyrosine + 2-Oxoglutarate <=> 3-(4-Hydroxyphenyl)pyruvate + L-Glutamate (R00734, EC 2.6.1.1, 2.6.1.9). Catalysed by aspartate aminotransferase: SGFS_037360, SGFS_071740; histidinol-phosphate aminotransferase: SGFS_016940, SGFS_059360, SGFS_084380, SGFS_085510, SGFS_088250.
(2) 3-(4-Hydroxyphenyl)pyruvate <=> Homogentisate. 3-(4-Hydroxyphenyl)pyruvate + Oxygen <=> Homogentisate + CO2 (R02521, EC 1.13.11.27). Catalysed by 4-hydroxyphenylpyruvate dioxygenase: SGFS_048480.
(3) Homogentisate <=> 4-Maleylacetoacetate. Homogentisate + Oxygen <=> 4-Maleylacetoacetate (R02519, EC 1.13.11.5). Catalysed by homogentisate 1,2-dioxygenase: SGFS_090260.
(4) 4-Maleylacetoacetate <=> 4-Fumarylacetoacetate. Reaction R03181. No gene is listed for this step.
(5) 4-Fumarylacetoacetate <=> Acetoacetate + Fumarate. Acetoacetate + Fumarate <=> 4-Fumarylacetoacetate + H2O (R01364, EC 3.7.1.2). Catalysed by fumarylacetoacetase: SGFS_070910.

[Dihydrokalafungin biosynthesis, octaketide => dihydrokalafungin (module M00779, partly present)]
(1) Octaketide bicyclic intermediate <=> (S)-Chiral alcohol. Octaketide bicyclic intermediate + NADPH + H+ <=> (S)-Chiral alcohol + NADP+ (R09306, EC 1.1.1.-). Catalysed by ketoreductase RED1: SGFS_016200.
(2) (S)-Chiral alcohol <=> (S)-Hemiketal (R09307). Catalysed by ketoreductase RED1: SGFS_016200.
(3) (S)-Hemiketal <=> (S)-DNPA. (S)-Hemiketal <=> (S)-DNPA + H2O (R09308, EC 4.2.1.-). Catalysed by ketoreductase RED1: SGFS_016200; actinorhodin biosynthesis protein ActVIA: SGFS_016180; dehydratase: SGFS_016150.
(4) (S)-DNPA <=> 6-Deoxydihydrokalafungin. Reaction R06695. No gene is listed for this step.
(5) 6-Deoxydihydrokalafungin => Dihydrokalafungin. 6-Deoxydihydrokalafungin + Reduced FMN + Oxygen <=> Dihydrokalafungin + FMN + H2O (R09314, EC 1.14.14.-). Catalysed by two-component flavin-dependent monooxygenase: SGFS_016130. Then: Reduced FMN + NAD+ <=> FMN + NADH + H+ (R05705). No gene is listed for this reaction. Then: 6-Deoxydihydrokalafungin + Oxygen <=> Dihydrokalafungin + H2O (R06696). No gene is listed for this reaction.

[Fatty acid biosynthesis, initiation (module M00082, partly present)]
(1) Acetyl-CoA <=> Malonyl-CoA. ATP + Acetyl-CoA + HCO3- <=> ADP + Orthophosphate + Malonyl-CoA (R00742, EC 6.4.1.2). Catalysed by acetyl-CoA carboxylase, biotin carboxylase subunit: SGFS_009580; acetyl-CoA carboxylase biotin carboxyl carrier protein: SGFS_009570; acetyl-CoA/propionyl-CoA/long-chain acyl-CoA carboxylase, biotin carboxylase, biotin carboxyl carrier protein: SGFS_046760.
(2) Malonyl-CoA <=> Malonyl-[acyl-carrier protein]. Malonyl-CoA + Acyl-carrier protein <=> CoA + Malonyl-[acyl-carrier protein] (R01626, EC 2.3.1.39). Catalysed by [acyl-carrier-protein] S-malonyltransferase: SGFS_014310, SGFS_080520, SGFS_103090.
(3) From the substrate of step 1: Acetyl-CoA <=> Acetyl-[acyl-carrier protein]. Reaction R01624. No gene is listed for this step.
(4) Acetyl-[acyl-carrier protein] + Malonyl-[acyl-carrier protein] <=> Acetoacetyl-[acp]. Acetyl-[acyl-carrier protein] + Malonyl-[acyl-carrier protein] <=> Acetoacetyl-[acp] + CO2 + Acyl-carrier protein (R04355, EC 2.3.1.179). Catalysed by 3-oxoacyl-[acyl-carrier-protein] synthase II: SGFS_006290, SGFS_035590, SGFS_080490, SGFS_081330, SGFS_087200.
- Alternative to steps 3-4: Acetyl-CoA + Malonyl-[acyl-carrier protein] <=> Acetoacetyl-[acp]. Acetyl-CoA + Malonyl-[acyl-carrier protein] <=> Acetoacetyl-[acp] + CoA + CO2 (R10707, EC 2.3.1.180). Catalysed by 3-oxoacyl-[acyl-carrier-protein] synthase III: SGFS_029270, SGFS_035430, SGFS_035440, SGFS_040980, SGFS_080510, SGFS_084400, SGFS_084440.

[Semi-phosphorylative Entner-Doudoroff pathway, gluconate => glycerate-3P (module M00308, partly present)]
(1) D-Gluconic acid <=> 2-Dehydro-3-deoxy-D-gluconate. Reaction R01538. No gene is listed for this step.
(2) 2-Dehydro-3-deoxy-D-gluconate <=> 2-Dehydro-3-deoxy-6-phospho-D-gluconate. ATP + 2-Dehydro-3-deoxy-D-gluconate <=> ADP + 2-Dehydro-3-deoxy-6-phospho-D-gluconate (R01541, EC 2.7.1.45). Catalysed by 2-dehydro-3-deoxygluconokinase: SGFS_008170, SGFS_024050, SGFS_031950, SGFS_046080.
(3) 2-Dehydro-3-deoxy-6-phospho-D-gluconate <=> D-Glyceraldehyde 3-phosphate + Pyruvate (R05605, EC 4.1.2.14). Catalysed by 2-dehydro-3-deoxyphosphogluconate aldolase / (4S)-4-hydroxy-2-oxoglutarate aldolase: SGFS_008160, SGFS_024060, SGFS_031940, SGFS_081540.
(4) D-Glyceraldehyde 3-phosphate <=> 3-Phospho-D-glyceroyl phosphate. Reaction R01061 (SGFS_013800, SGFS_023970, SGFS_087050), as in step 6 of module M00001.
(5) 3-Phospho-D-glyceroyl phosphate <=> 3-Phospho-D-glycerate. Reaction R01512 (SGFS_087060), as in step 7 of module M00001.

[Nicotine degradation, pyridine pathway, nicotine => 2,6-dihydroxypyridine/succinate semialdehyde (module M00810, partly present)]
(1) Nicotine <=> (S)-6-Hydroxynicotine. Nicotine + Acceptor + H2O <=> (S)-6-Hydroxynicotine + Reduced acceptor (R02860, EC 1.5.99.4). Catalysed by nicotine dehydrogenase subunit A: SGFS_017930; nicotine dehydrogenase subunit B: SGFS_017920; nicotine dehydrogenase subunit C: SGFS_017910.
(2) (S)-6-Hydroxynicotine <=> 5-(6-Hydroxypyridin-3-yl)-1-methyl-3,4-dihydro-2H-pyrrol-1-ium. (S)-6-Hydroxynicotine + Oxygen <=> 5-(6-Hydroxypyridin-3-yl)-1-methyl-3,4-dihydro-2H-pyrrol-1-ium + Hydrogen peroxide (R13642). Catalysed by (S)-6-hydroxynicotine oxidase: SGFS_017850.
(3) New starting compound: (R)-Nicotine <=> (R)-6-Hydroxynicotine. (R)-Nicotine + Acceptor + H2O <=> (R)-6-Hydroxynicotine + Reduced acceptor (R07946, EC 1.5.99.4). Catalysed by nicotine dehydrogenase subunit A: SGFS_017930; nicotine dehydrogenase subunit B: SGFS_017920; nicotine dehydrogenase subunit C: SGFS_017910.
(4) (R)-6-Hydroxynicotine <=> 5-(6-Hydroxypyridin-3-yl)-1-methyl-3,4-dihydro-2H-pyrrol-1-ium. Reaction R13644. No gene is listed for this step.
(5) 5-(6-Hydroxypyridin-3-yl)-1-methyl-3,4-dihydro-2H-pyrrol-1-ium => 6-Hydroxypseudooxynicotine. 5-(6-Hydroxypyridin-3-yl)-1-methyl-3,4-dihydro-2H-pyrrol-1-ium + H2O <=> 6-Hydroxypseudooxynicotine (R13643). Non-enzymatic.
(6) 6-Hydroxypseudooxynicotine <=> 2,6-Dihydroxypseudooxynicotine. 6-Hydroxypseudooxynicotine + Acceptor + H2O <=> 2,6-Dihydroxypseudooxynicotine + Reduced acceptor (R07514, EC 1.5.99.14). Catalysed by 6-hydroxypseudooxynicotine dehydrogenase subunit alpha: SGFS_017990; 6-hydroxypseudooxynicotine dehydrogenase subunit gamma: SGFS_017820.
(7) 2,6-Dihydroxypseudooxynicotine <=> 2,6-Dihydroxypyridine + 4-Methylaminobutyrate. 2,6-Dihydroxypseudooxynicotine + H2O <=> 2,6-Dihydroxypyridine + 4-Methylaminobutyrate (R07515, EC 3.7.1.19). Catalysed by 2,6-dihydroxypseudooxynicotine hydrolase: SGFS_017810.
(8) 4-Methylaminobutyrate <=> Succinate semialdehyde. Reaction R10101. No gene is listed for this step.

[Molybdenum cofactor biosynthesis, GTP => molybdenum cofactor (module M00880, partly present)]
(1) GTP <=> (8S)-3',8-Cyclo-7,8-dihydroguanosine 5'-triphosphate. GTP + S-Adenosyl-L-methionine + Reduced acceptor <=> (8S)-3',8-Cyclo-7,8-dihydroguanosine 5'-triphosphate + 5'-Deoxyadenosine + L-Methionine + Acceptor (R09394, EC 4.1.99.22). Catalysed by GTP 3',8-cyclase: SGFS_018090, SGFS_078600, SGFS_088760.
(2) (8S)-3',8-Cyclo-7,8-dihydroguanosine 5'-triphosphate <=> Precursor Z. (8S)-3',8-Cyclo-7,8-dihydroguanosine 5'-triphosphate + H2O <=> Precursor Z + Diphosphate (R11372, EC 4.6.1.17). Catalysed by cyclic pyranopterin monophosphate synthase: SGFS_051850.
(3) Precursor Z <=> Molybdopterin. Precursor Z + 2 Thiocarboxy-[sulfur-carrier protein] <=> Molybdopterin + 2 Sulfur-carrier protein (R09395, EC 2.8.1.12). Catalysed by molybdopterin synthase catalytic subunit: SGFS_044100; MoaE-MoaD fusion protein: SGFS_018080, SGFS_078590.
(4) Molybdopterin <=> Adenylated molybdopterin. Reaction R09726. No gene is listed for this step.
(5) Adenylated molybdopterin <=> Molybdoenzyme molybdenum cofactor. Adenylated molybdopterin + Molybdate <=> Molybdoenzyme molybdenum cofactor + AMP + H2O (R09735, EC 2.10.1.1). Catalysed by molybdopterin molybdotransferase: SGFS_051860, SGFS_060460.

[Cremeomycin biosynthesis, aspartate/3,4-AHBA => cremeomycin (module M00951, partly present)]
(1) L-Aspartate <=> (2S)-2-Nitrobutanedioate. L-Aspartate + 3 NADPH + 3 H+ + 3 Oxygen <=> (2S)-2-Nitrobutanedioate + 3 NADP+ + 4 H2O (R12907, EC 1.14.13.248). Catalysed by L-aspartate N-monooxygenase (nitrosuccinate-forming): SGFS_080920, SGFS_087150.
(2) (2S)-2-Nitrobutanedioate <=> Nitrite. (2S)-2-Nitrobutanedioate <=> Fumarate + Nitrite (R12947, EC 4.3.99.5). Catalysed by nitrosuccinate lyase: SGFS_087140.
(3) New starting compound: 3-Amino-4-hydroxybenzoate <=> 3-Amino-2,4-dihydroxybenzoate. 3-Amino-4-hydroxybenzoate + NADPH + H+ + Oxygen <=> 3-Amino-2,4-dihydroxybenzoate + NADP+ + H2O (R12912, EC 1.14.13.249). Catalysed by 3-amino-4-hydroxybenzoate 2-monooxygenase: SGFS_074080.
(4) 3-Amino-2,4-dihydroxybenzoate <=> 3-Amino-2-hydroxy-4-methoxybenzoate. S-Adenosyl-L-methionine + 3-Amino-2,4-dihydroxybenzoate <=> S-Adenosyl-L-homocysteine + 3-Amino-2-hydroxy-4-methoxybenzoate (R12928, EC 2.1.1.380). Catalysed by 3-amino-4-hydroxybenzoate 4-O-methyltransferase: SGFS_074100.
(5) Nitrite + 3-Amino-2-hydroxy-4-methoxybenzoate <=> Cremeomycin. Reaction R12943. No gene is listed for this step.

[Ergothioneine biosynthesis, bacteria, histidine => ergothioneine (module M01062, partly present)]
(1) L-Glutamate + L-Cysteine <=> gamma-L-Glutamyl-L-cysteine. ATP + L-Glutamate + L-Cysteine <=> ADP + Orthophosphate + gamma-L-Glutamyl-L-cysteine (R00894, EC 6.3.2.2). Catalysed by glutamate---cysteine ligase: SGFS_097290; glutamate---cysteine ligase / carboxylate-amine ligase: SGFS_082630.
(2) New starting compound: L-Histidine <=> Hercynine. L-Histidine + 3 S-Adenosyl-L-methionine + H+ <=> Hercynine + 3 S-Adenosyl-L-homocysteine (R01169, EC 2.1.1.44). Catalysed by L-histidine Nalpha-methyltransferase: SGFS_097260.
(3) gamma-L-Glutamyl-L-cysteine + Hercynine <=> gamma-L-Glutamyl-S-(hercyn-2-yl)-L-cysteine S-oxide. Hercynine + gamma-L-Glutamyl-L-cysteine + Oxygen <=> gamma-L-Glutamyl-S-(hercyn-2-yl)-L-cysteine S-oxide + H2O (R11013, EC 1.14.99.50). Catalysed by gamma-glutamyl hercynylcysteine S-oxide synthase: SGFS_097280.
(4) gamma-L-Glutamyl-S-(hercyn-2-yl)-L-cysteine S-oxide <=> S-(Hercyn-2-yl)-L-cysteine S-oxide. gamma-L-Glutamyl-S-(hercyn-2-yl)-L-cysteine S-oxide + H2O <=> S-(Hercyn-2-yl)-L-cysteine S-oxide + L-Glutamate (R11021, EC 3.5.1.118). Catalysed by gamma-glutamyl hercynylcysteine S-oxide hydrolase: SGFS_097270.
(5) S-(Hercyn-2-yl)-L-cysteine S-oxide <=> Ergothioneine. Reaction R11023. No gene is listed for this step.

[Phenylalanine biosynthesis, chorismate => phenylpyruvate => phenylalanine (module M00024, partly present)]
(1) Chorismate <=> Prephenate (R01715, EC 5.4.99.5). Catalysed by chorismate mutase: SGFS_085960; chorismate mutase: SGFS_073010, SGFS_075090; chorismate mutase: SGFS_089420.
(2) Prephenate <=> Phenylpyruvate. Prephenate <=> Phenylpyruvate + H2O + CO2 (R01373, EC 4.2.1.51). Catalysed by prephenate dehydratase: SGFS_059160.
(3) Phenylpyruvate <=> L-Phenylalanine. L-Phenylalanine + 2-Oxoglutarate <=> Phenylpyruvate + L-Glutamate (R00694, EC 2.6.1.1, 2.6.1.9). Catalysed by aspartate aminotransferase: SGFS_037360, SGFS_071740; histidinol-phosphate aminotransferase: SGFS_016940, SGFS_059360, SGFS_084380, SGFS_085510, SGFS_088250.

[C1-unit interconversion, prokaryotes (module M00140, partly present)]
(1) Tetrahydrofolate <=> 5,10-Methylenetetrahydrofolate. Reaction R00945 (SGFS_011350, SGFS_040780, SGFS_042400, SGFS_073460), as in step 4 of module M00975.
(2) 5,10-Methylenetetrahydrofolate <=> 5,10-Methenyltetrahydrofolate. 5,10-Methylenetetrahydrofolate + NADP+ <=> 5,10-Methenyltetrahydrofolate + NADPH (R01220, EC 1.5.1.5). Catalysed by methylenetetrahydrofolate dehydrogenase (NADP+) / methenyltetrahydrofolate cyclohydrolase: SGFS_011360, SGFS_018130, SGFS_073380, SGFS_101990.
(3) 5,10-Methenyltetrahydrofolate <=> 10-Formyltetrahydrofolate. 5,10-Methenyltetrahydrofolate + H2O <=> 10-Formyltetrahydrofolate + H+ (R01655, EC 3.5.4.9). Catalysed by methylenetetrahydrofolate dehydrogenase (NADP+) / methenyltetrahydrofolate cyclohydrolase: SGFS_011360, SGFS_018130, SGFS_073380, SGFS_101990.
(4) 10-Formyltetrahydrofolate <=> Tetrahydrofolate. Reaction R00943. No gene is listed for this step.

[Histidine degradation, histidine => N-formiminoglutamate => glutamate (module M00045, partly present)]
(1) L-Histidine <=> Urocanate. L-Histidine <=> Urocanate + Ammonia (R01168, EC 4.3.1.3). Catalysed by histidine ammonia-lyase: SGFS_032030, SGFS_046650, SGFS_050370, SGFS_078680.
(2) Urocanate <=> 4-Imidazolone-5-propanoate. 4-Imidazolone-5-propanoate <=> Urocanate + H2O (R02914, EC 4.2.1.49). Catalysed by urocanate hydratase: SGFS_050260, SGFS_078720.
(3) 4-Imidazolone-5-propanoate <=> N-Formimino-L-glutamate. 4-Imidazolone-5-propanoate + H2O <=> N-Formimino-L-glutamate (R02288, EC 3.5.2.7). Catalysed by imidazolonepropionase: SGFS_050230.
(4) N-Formimino-L-glutamate <=> N-Formyl-L-glutamate. Reaction R02286. No gene is listed for this step.
(5) N-Formyl-L-glutamate <=> L-Glutamate. Reaction R00525. No gene is listed for this step.

[Propanoyl-CoA metabolism, propanoyl-CoA => succinyl-CoA (module M00741, partly present)]
(1) Propanoyl-CoA <=> (S)-Methylmalonyl-CoA. ATP + Propanoyl-CoA + HCO3- <=> ADP + Orthophosphate + (S)-Methylmalonyl-CoA (R01859, EC 6.4.1.3). Catalysed by propionyl-CoA carboxylase beta subunit: SGFS_046720; acetyl-CoA/propionyl-CoA/long-chain acyl-CoA carboxylase, biotin carboxylase, biotin carboxyl carrier protein: SGFS_046760.
(2) (S)-Methylmalonyl-CoA <=> (R)-Methylmalonyl-CoA. (R)-Methylmalonyl-CoA <=> (S)-Methylmalonyl-CoA (R02765, EC 5.1.99.1). Catalysed by methylmalonyl-CoA/ethylmalonyl-CoA epimerase: SGFS_042100.
(3) (R)-Methylmalonyl-CoA <=> Succinyl-CoA (R00833, EC 5.4.99.2). Catalysed by methylmalonyl-CoA mutase: SGFS_100830, SGFS_100840; methylmalonyl-CoA mutase, N-terminal domain: SGFS_040810, SGFS_073860.

[Homoprotocatechuate degradation, homoprotocatechuate => 2-oxohept-3-enedioate (module M00533, partly present)]
(1) 3,4-Dihydroxyphenylacetate <=> 2-Hydroxy-5-carboxymethylmuconate semialdehyde. 3,4-Dihydroxyphenylacetate + Oxygen <=> 2-Hydroxy-5-carboxymethylmuconate semialdehyde (R03303, EC 1.13.11.15). Catalysed by 3,4-dihydroxyphenylacetate 2,3-dioxygenase: SGFS_101500.
(2) 2-Hydroxy-5-carboxymethylmuconate semialdehyde <=> 5-Carboxymethyl-2-hydroxymuconate. 2-Hydroxy-5-carboxymethylmuconate semialdehyde + NAD+ + H2O <=> 5-Carboxymethyl-2-hydroxymuconate + NADH + H+ (R04418, EC 1.2.1.60). Catalysed by 5-carboxymethyl-2-hydroxymuconic-semialdehyde dehydrogenase: SGFS_103700.
(3) 5-Carboxymethyl-2-hydroxymuconate <=> 5-Carboxy-2-oxohept-3-enedioate (R04379, EC 5.3.3.10). Catalysed by 5-carboxymethyl-2-hydroxymuconate isomerase: SGFS_083560.
(4) 5-Carboxy-2-oxohept-3-enedioate <=> 2-Hydroxyhepta-2,4-dienedioate. Reaction R04380. No gene is listed for this step.
(5) 2-Hydroxyhepta-2,4-dienedioate <=> 2-Oxohept-3-enedioate. Reaction R04134. No gene is listed for this step.

[Isoleucine biosynthesis, pyruvate => 2-oxobutanoate (module M00535, partly present)]
(1) Pyruvate <=> (R)-2-Methylmalate. Reaction R07399. No gene is listed for this step.
(2) (R)-2-Methylmalate <=> 2-Methylmaleate. (R)-2-Methylmalate <=> 2-Methylmaleate + H2O (R03896, EC 4.2.1.35). Catalysed by 3-isopropylmalate/(R)-2-methylmalate dehydratase large subunit: SGFS_039850; 3-isopropylmalate/(R)-2-methylmalate dehydratase small subunit: SGFS_039840.
(3) 2-Methylmaleate <=> D-erythro-3-Methylmalate. 2-Methylmaleate + H2O <=> D-erythro-3-Methylmalate (R03898, EC 4.2.1.35). Catalysed by 3-isopropylmalate/(R)-2-methylmalate dehydratase large subunit: SGFS_039850; 3-isopropylmalate/(R)-2-methylmalate dehydratase small subunit: SGFS_039840.
(4) D-erythro-3-Methylmalate <=> 2-Oxobutanoate. 2-Oxobutanoate + CO2 + NADH + H+ <=> D-erythro-3-Methylmalate + NAD+ (R00994, EC 1.1.1.85). Catalysed by 3-isopropylmalate dehydrogenase: SGFS_011300, SGFS_040140.

[Assimilatory nitrate reduction, nitrate => ammonia (module M00531, partly present)]
(1) Nitrate <=> Nitrite. Nitrite + H2O + 2 Oxidized ferredoxin <=> Nitrate + 2 Reduced ferredoxin (R00791, EC 1.7.7.2). Catalysed by ferredoxin-nitrate reductase: SGFS_017220. Alternatively: Nitrite + Acceptor + H2O <=> Nitrate + Reduced acceptor (R00798, EC 1.7.99.-). Catalysed by assimilatory nitrate reductase electron transfer subunit: SGFS_074130, SGFS_078290; assimilatory nitrate reductase catalytic subunit: SGFS_074120, SGFS_078430.
(2) Nitrite <=> Ammonia. Ammonia + 3 NAD+ + 2 H2O <=> Nitrite + 3 NADH + 3 H+ (R00787, EC 1.7.1.15). Catalysed by nitrite reductase (NADH) large subunit: SGFS_078280; nitrite reductase (NADH) small subunit: SGFS_078270.

[Guanine ribonucleotide degradation, GMP => Urate (module M00959, partly present)]
(1) GMP <=> Guanosine. GMP + H2O <=> Guanosine + Orthophosphate (R01227, EC 3.1.3.5). Catalysed by 5'-nucleotidase: SGFS_056940; 5'-nucleotidase: SGFS_047860.
(2) Guanosine <=> Guanine. Guanosine + Orthophosphate <=> Guanine + alpha-D-Ribose 1-phosphate (R02147, EC 2.4.2.1). Catalysed by purine-nucleoside phosphorylase: SGFS_046810; purine-nucleoside phosphorylase: SGFS_102700; purine-nucleoside/S-methyl-5'-thioadenosine phosphorylase / adenosine deaminase: SGFS_085200.
(3) Guanine <=> Xanthine. Reaction R01676. No gene is listed for this step.
(4) Xanthine <=> Urate. Reaction R02103 (SGFS_009880, SGFS_052650, SGFS_097760, SGFS_009870, SGFS_025140, SGFS_052660, SGFS_097750, SGFS_009860, SGFS_025130, SGFS_052670, SGFS_097740), as in step 7 of module M00958.

[Thiamine salvage pathway, HMP/HET => TMP (module M00899, partly present)]
(1) 5-(2-Hydroxyethyl)-4-methylthiazole <=> 4-Methyl-5-(2-phosphooxyethyl)thiazole. Reaction R04448. No gene is listed for this step.
(2) New starting compound: 4-Amino-5-hydroxymethyl-2-methylpyrimidine <=> 4-Amino-2-methyl-5-(phosphooxymethyl)pyrimidine. ATP + 4-Amino-5-hydroxymethyl-2-methylpyrimidine <=> ADP + 4-Amino-2-methyl-5-(phosphooxymethyl)pyrimidine (R03471, EC 2.7.1.49). Catalysed by hydroxymethylpyrimidine/phosphomethylpyrimidine kinase: SGFS_039730.
(3) 4-Amino-2-methyl-5-(phosphooxymethyl)pyrimidine <=> 4-Amino-5-hydroxymethyl-2-methylpyrimidine diphosphate. Reaction R04509 (SGFS_039730), as in step 7 of module M00895.
(4) 4-Amino-5-hydroxymethyl-2-methylpyrimidine diphosphate + 4-Methyl-5-(2-phosphooxyethyl)thiazole <=> Thiamin monophosphate. 4-Amino-5-hydroxymethyl-2-methylpyrimidine diphosphate + 4-Methyl-5-(2-phosphooxyethyl)thiazole <=> Diphosphate + Thiamin monophosphate (R03223, EC 2.5.1.3). Catalysed by thiamine-phosphate pyrophosphorylase: SGFS_084950.

[Acylglycerol degradation (module M00098, partly present)]
(1) Triacylglycerol <=> 1,2-Diacyl-sn-glycerol. Triacylglycerol + H2O <=> 1,2-Diacyl-sn-glycerol + Fatty acid (R02250, EC 3.1.1.3). Catalysed by triacylglycerol lipase: SGFS_057620, SGFS_095350.
(2) 1,2-Diacyl-sn-glycerol <=> 1-Acylglycerol. 1,2-Diacyl-sn-glycerol + H2O <=> 1-Acylglycerol + Fatty acid (R02687, EC 3.1.1.3). Catalysed by triacylglycerol lipase: SGFS_057620, SGFS_095350.
(3) 1-Acylglycerol <=> Glycerol. Reaction R01351. No gene is listed for this step.

[Toluene degradation, toluene => benzoate (module M00538, partly present)]
(1) Toluene <=> Benzyl alcohol. Reaction R02550. No gene is listed for this step.
(2) Benzyl alcohol <=> Benzaldehyde. Benzyl alcohol + NAD+ <=> Benzaldehyde + NADH + H+ (R01763, EC 1.1.1.90). Catalysed by aryl-alcohol dehydrogenase: SGFS_000910, SGFS_101340.
(3) Benzaldehyde <=> Benzoate. Benzaldehyde + NAD+ + H2O <=> Benzoate + NADH + H+ (R01419, EC 1.2.1.28). Catalysed by benzaldehyde dehydrogenase (NAD): SGFS_023840, SGFS_063100, SGFS_097380.

[Catechol ortho-cleavage, catechol => 3-oxoadipate (module M00568, partly present)]
(1) Catechol <=> cis,cis-Muconate. Catechol + Oxygen <=> cis,cis-Muconate (R00817, EC 1.13.11.1). Catalysed by catechol 1,2-dioxygenase: SGFS_023410.
(2) cis,cis-Muconate <=> (S)-5-Oxo-2,5-dihydrofuran-2-acetate. Reaction R06989. No gene is listed for this step.
(3) (S)-5-Oxo-2,5-dihydrofuran-2-acetate <=> 2-Oxo-2,3-dihydrofuran-5-acetate. Reaction R06990. No gene is listed for this step.
(4) 2-Oxo-2,3-dihydrofuran-5-acetate <=> 3-Oxoadipate. 2-Oxo-2,3-dihydrofuran-5-acetate + H2O <=> 3-Oxoadipate (R02991, EC 3.1.1.24). Catalysed by 3-oxoadipate enol-lactonase: SGFS_021410, SGFS_102960; 3-oxoadipate enol-lactonase / 4-carboxymuconolactone decarboxylase: SGFS_027390, SGFS_030740.

[Glycogen degradation, glycogen => glucose-6P (module M00855, partly present)]
(1) Starch <=> D-Glucose 1-phosphate. Starch + Orthophosphate <=> Amylose + D-Glucose 1-phosphate (R02111, EC 2.4.1.1). Catalysed by glycogen phosphorylase: SGFS_041570; 4-alpha-glucanotransferase: SGFS_076160.
(2) D-Glucose 1-phosphate <=> D-Glucose 6-phosphate (R08639, EC 5.4.2.2). Catalysed by phosphoglucomutase: SGFS_015510.

[dTDP-D-desosamine biosynthesis (module M00797, partly present)]
(1) dTDP-4-oxo-6-deoxy-D-glucose <=> dTDP-4-amino-4,6-dideoxy-D-glucose. Reaction R02773. No gene is listed for this step.
(2) dTDP-4-amino-4,6-dideoxy-D-glucose <=> dTDP-3-oxo-4,6-dideoxy-D-glucose. Reaction R08583. No gene is listed for this step.
(3) dTDP-3-oxo-4,6-dideoxy-D-glucose <=> dTDP-3-amino-3,4,6-trideoxy-D-glucose. dTDP-3-oxo-4,6-dideoxy-D-glucose + L-Glutamate <=> dTDP-3-amino-3,4,6-trideoxy-D-glucose + 2-Oxoglutarate (R06426, EC 2.6.1.106). Catalysed by dTDP-3-amino-2,3,6-trideoxy-4-keto-D-glucose/dTDP-3-amino-3,4,6-trideoxy-alpha-D-glucose/dTDP-2,6-dideoxy-D-kanosamine transaminase: SGFS_016280.
(4) dTDP-3-amino-3,4,6-trideoxy-D-glucose <=> dTDP-D-desosamine. dTDP-3-amino-3,4,6-trideoxy-D-glucose + 2 S-Adenosyl-L-methionine <=> dTDP-D-desosamine + 2 S-Adenosyl-L-homocysteine (R06427, EC 2.1.1.234). Catalysed by dTDP-3-amino-3,4,6-trideoxy-alpha-D-glucopyranose N,N-dimethyltransferase: SGFS_016240.

[dTDP-D-angolosamine biosynthesis (module M00803, partly present)]
(1) dTDP-4-oxo-6-deoxy-D-glucose <=> dTDP-3,4-dioxo-2,6-dideoxy-D-glucose. dTDP-4-oxo-6-deoxy-D-glucose <=> dTDP-3,4-dioxo-2,6-dideoxy-D-glucose + H2O (R05518, EC 4.2.1.159). Catalysed by dTDP-4-dehydro-6-deoxy-alpha-D-glucopyranose 2,3-dehydratase: SGFS_016250.
(2) dTDP-3,4-dioxo-2,6-dideoxy-D-glucose <=> dTDP-3-oxo-2,6-dideoxy-D-glucose. Reaction R08927. No gene is listed for this step.
(3) dTDP-3-oxo-2,6-dideoxy-D-glucose <=> dTDP-2,6-dideoxy-D-kanosamine (R08928). Catalysed by dTDP-3-amino-2,3,6-trideoxy-4-keto-D-glucose/dTDP-3-amino-3,4,6-trideoxy-alpha-D-glucose/dTDP-2,6-dideoxy-D-kanosamine transaminase: SGFS_016280.
(4) dTDP-2,6-dideoxy-D-kanosamine <=> dTDP-D-angolosamine. Reaction R08929. No gene is listed for this step.

[Grixazone biosynthesis, aspartate 4-semialdehyde => grixazone B (module M00905, partly present)]
(1) L-Aspartate 4-semialdehyde <=> 2-Amino-4,5-dihydroxy-6-oxo-7-(phosphooxy)heptanoate. 2-Amino-4,5-dihydroxy-6-oxo-7-(phosphooxy)heptanoate <=> Glycerone phosphate + L-Aspartate 4-semialdehyde (R10673, EC 4.1.2.56). Catalysed by 2-amino-4,5-dihydroxy-6-oxo-7-(phosphooxy)heptanoate synthase: SGFS_035530, SGFS_074020, SGFS_087250.
(2) 2-Amino-4,5-dihydroxy-6-oxo-7-(phosphooxy)heptanoate <=> 3-Amino-4-hydroxybenzoate. 2-Amino-4,5-dihydroxy-6-oxo-7-(phosphooxy)heptanoate <=> 3-Amino-4-hydroxybenzoate + Orthophosphate + 2 H2O (R10469, EC 4.1.99.20). Catalysed by 3-amino-4-hydroxybenzoic acid synthase: SGFS_035540, SGFS_074010, SGFS_087240.
(3) 3-Amino-4-hydroxybenzoate <=> Grixazone B. Reaction R10720. No gene is listed for this step.

[Dimethylsulfoniopropionate (DMSP) degradation, demethylation pathway, DMSP => methanethiol (module M00990, partly present)]
(1) S,S-Dimethyl-beta-propiothetin <=> 3-(Methylthio)propanoate. Reaction R10333. No gene is listed for this step.
(2) 3-(Methylthio)propanoate <=> 3-(Methylthio)propanoyl-CoA. Reaction R10820. No gene is listed for this step.
(3) 3-(Methylthio)propanoyl-CoA <=> 3-(Methylthio)acryloyl-CoA. 3-(Methylthio)propanoyl-CoA + Acceptor <=> 3-(Methylthio)acryloyl-CoA + Reduced acceptor (R11130, EC 1.3.99.41). Catalysed by 3-(methylsulfanyl)propanoyl-CoA dehydrogenase: SGFS_098490.
(4) 3-(Methylthio)acryloyl-CoA <=> Methanethiol + Acetaldehyde. 3-(Methylthio)acryloyl-CoA + 2 H2O <=> Acetaldehyde + Methanethiol + CoA + CO2 (R10936, EC 4.2.1.155). Catalysed by (methylthio)acryloyl-CoA hydratase: SGFS_022310.

[Further reactions]
- Acetoacetyl-[acp] <=> (3R)-3-Hydroxybutanoyl-[acyl-carrier protein]. (3R)-3-Hydroxybutanoyl-[acyl-carrier protein] + NADP+ <=> Acetoacetyl-[acp] + NADPH + H+ (R04533, EC 1.1.1.100). Catalysed by 3-oxoacyl-[acyl-carrier protein] reductase: SGFS_017230, SGFS_023170, SGFS_037900, SGFS_040880, SGFS_040900, SGFS_079700, SGFS_079810, SGFS_085830, SGFS_087120, SGFS_088530, SGFS_088860, SGFS_094470, SGFS_099250.
- But-2-enoyl-[acyl-carrier protein] <=> Butyryl-[acp]. Butyryl-[acp] + NAD+ <=> But-2-enoyl-[acyl-carrier protein] + NADH + H+ (R04429, EC 1.3.1.9). Catalysed by enoyl-[acyl-carrier protein] reductase / trans-2-enoyl-CoA reductase (NAD+): SGFS_035560.
- Butyryl-[acp] + Malonyl-[acyl-carrier protein] <=> 3-Oxohexanoyl-[acp]. Butyryl-[acp] + Malonyl-[acyl-carrier protein] <=> 3-Oxohexanoyl-[acp] + CO2 + Acyl-carrier protein (R04952, EC 2.3.1.179). Catalysed by 3-oxoacyl-[acyl-carrier-protein] synthase II: SGFS_006290, SGFS_035590, SGFS_080490, SGFS_081330, SGFS_087200.
- 3-Oxohexanoyl-[acp] <=> (3R)-3-Hydroxyhexanoyl-[acyl-carrier protein]. (3R)-3-Hydroxyhexanoyl-[acyl-carrier protein] + NADP+ <=> 3-Oxohexanoyl-[acp] + NADPH + H+ (R04953, EC 1.1.1.100). Catalysed by 3-oxoacyl-[acyl-carrier protein] reductase: SGFS_017230, SGFS_023170, SGFS_037900, SGFS_040880, SGFS_040900, SGFS_079700, SGFS_079810, SGFS_085830, SGFS_087120, SGFS_088530, SGFS_088860, SGFS_094470, SGFS_099250.
- trans-Hex-2-enoyl-[acp] <=> Hexanoyl-[acp]. Hexanoyl-[acp] + NAD+ <=> trans-Hex-2-enoyl-[acp] + NADH + H+ (R04955, EC 1.3.1.9). Catalysed by enoyl-[acyl-carrier protein] reductase / trans-2-enoyl-CoA reductase (NAD+): SGFS_035560.
- Hexanoyl-[acp] + Malonyl-[acyl-carrier protein] <=> 3-Oxooctanoyl-[acp]. Hexanoyl-[acp] + Malonyl-[acyl-carrier protein] <=> 3-Oxooctanoyl-[acp] + CO2 + Acyl-carrier protein (R04957, EC 2.3.1.179). Catalysed by 3-oxoacyl-[acyl-carrier-protein] synthase II: SGFS_006290, SGFS_035590, SGFS_080490, SGFS_081330, SGFS_087200.
- 3-Oxooctanoyl-[acp] <=> (3R)-3-Hydroxyoctanoyl-[acyl-carrier protein]. (3R)-3-Hydroxyoctanoyl-[acyl-carrier protein] + NADP+ <=> 3-Oxooctanoyl-[acp] + NADPH + H+ (R04536, EC 1.1.1.100). Catalysed by 3-oxoacyl-[acyl-carrier protein] reductase: SGFS_017230, SGFS_023170, SGFS_037900, SGFS_040880, SGFS_040900, SGFS_079700, SGFS_079810, SGFS_085830, SGFS_087120, SGFS_088530, SGFS_088860, SGFS_094470, SGFS_099250.
- trans-Oct-2-enoyl-[acp] <=> Octanoyl-[acp]. Octanoyl-[acp] + NAD+ <=> trans-Oct-2-enoyl-[acp] + NADH + H+ (R04958, EC 1.3.1.9). Catalysed by enoyl-[acyl-carrier protein] reductase / trans-2-enoyl-CoA reductase (NAD+): SGFS_035560.
- Octanoyl-[acp] + Malonyl-[acyl-carrier protein] <=> 3-Oxodecanoyl-[acp]. Octanoyl-[acp] + Malonyl-[acyl-carrier protein] <=> 3-Oxodecanoyl-[acp] + CO2 + Acyl-carrier protein (R04960, EC 2.3.1.179). Catalysed by 3-oxoacyl-[acyl-carrier-protein] synthase II: SGFS_006290, SGFS_035590, SGFS_080490, SGFS_081330, SGFS_087200.
- 3-Oxodecanoyl-[acp] <=> (3R)-3-Hydroxydecanoyl-[acyl-carrier protein]. (3R)-3-Hydroxydecanoyl-[acyl-carrier protein] + NADP+ <=> 3-Oxodecanoyl-[acp] + NADPH (R04534, EC 1.1.1.100). Catalysed by 3-oxoacyl-[acyl-carrier protein] reductase: SGFS_017230, SGFS_023170, SGFS_037900, SGFS_040880, SGFS_040900, SGFS_079700, SGFS_079810, SGFS_085830, SGFS_087120, SGFS_088530, SGFS_088860, SGFS_094470, SGFS_099250.
- trans-Dec-2-enoyl-[acp] <=> Decanoyl-[acp]. Decanoyl-[acp] + NAD+ <=> trans-Dec-2-enoyl-[acp] + NADH + H+ (R04961, EC 1.3.1.9). Catalysed by enoyl-[acyl-carrier protein] reductase / trans-2-enoyl-CoA reductase (NAD+): SGFS_035560.
- Decanoyl-[acp] + Malonyl-[acyl-carrier protein] <=> 3-Oxododecanoyl-[acp]. Decanoyl-[acp] + Malonyl-[acyl-carrier protein] <=> 3-Oxododecanoyl-[acp] + CO2 + Acyl-carrier protein (R04963, EC 2.3.1.179). Catalysed by 3-oxoacyl-[acyl-carrier-protein] synthase II: SGFS_006290, SGFS_035590, SGFS_080490, SGFS_081330, SGFS_087200.
- 3-Oxododecanoyl-[acp] <=> (3R)-3-Hydroxydodecanoyl-[acyl-carrier protein]. (3R)-3-Hydroxydodecanoyl-[acyl-carrier protein] + NADP+ <=> 3-Oxododecanoyl-[acp] + NADPH + H+ (R04964, EC 1.1.1.100). Catalysed by 3-oxoacyl-[acyl-carrier protein] reductase: SGFS_017230, SGFS_023170, SGFS_037900, SGFS_040880, SGFS_040900, SGFS_079700, SGFS_079810, SGFS_085830, SGFS_087120, SGFS_088530, SGFS_088860, SGFS_094470, SGFS_099250.
- trans-Dodec-2-enoyl-[acp] <=> Dodecanoyl-[acyl-carrier protein]. Dodecanoyl-[acyl-carrier protein] + NAD+ <=> trans-Dodec-2-enoyl-[acp] + NADH + H+ (R04724, EC 1.3.1.9). Catalysed by enoyl-[acyl-carrier protein] reductase / trans-2-enoyl-CoA reductase (NAD+): SGFS_035560.
- Dodecanoyl-[acyl-carrier protein] + Malonyl-[acyl-carrier protein] <=> 3-Oxotetradecanoyl-[acp]. Dodecanoyl-[acyl-carrier protein] + Malonyl-[acyl-carrier protein] <=> 3-Oxotetradecanoyl-[acp] + CO2 + Acyl-carrier protein (R04726, EC 2.3.1.179). Catalysed by 3-oxoacyl-[acyl-carrier-protein] synthase II: SGFS_006290, SGFS_035590, SGFS_080490, SGFS_081330, SGFS_087200.
- 3-Oxotetradecanoyl-[acp] <=> (3R)-3-Hydroxytetradecanoyl-[acyl-carrier protein]. (3R)-3-Hydroxytetradecanoyl-[acyl-carrier protein] + NADP+ <=> 3-Oxotetradecanoyl-[acp] + NADPH + H+ (R04566, EC 1.1.1.100). Catalysed by 3-oxoacyl-[acyl-carrier protein] reductase: SGFS_017230, SGFS_023170, SGFS_037900, SGFS_040880, SGFS_040900, SGFS_079700, SGFS_079810, SGFS_085830, SGFS_087120, SGFS_088530, SGFS_088860, SGFS_094470, SGFS_099250.
